Pathway: Valine, leucine and isoleucine degradation - Brucella abortus A13334
KEGG pathway baa00280
Organism: Brucella abortus A13334 (Prokaryotes > Bacteria > Alphaproteobacteria > Brucella)
Projected from a reference pathway through KEGG orthologs, so not all of it need apply to this organism.
Class: Metabolism > Amino acid metabolism

Leucine degradation, leucine => acetoacetate + acetyl-CoA (module M00036, complete in this genome)
1) L-Leucine <=> 4-Methyl-2-oxopentanoate. L-Leucine + 2-Oxoglutarate <=> 4-Methyl-2-oxopentanoate + L-Glutamate (R01090, EC 2.6.1.42). Catalysed by branched-chain amino acid aminotransferase: BAA13334_II01133.
2) 4-Methyl-2-oxopentanoate + Enzyme N6-(lipoyl)lysine => [Dihydrolipoyllysine-residue (2-methylpropanoyl)transferase] S-(3-methylbutanoyl)dihydrolipoyllysine. 4-Methyl-2-oxopentanoate + Thiamin diphosphate <=> 3-Methyl-1-hydroxybutyl-ThPP + CO2 (R07601, EC 1.2.4.4). Catalysed by 2-oxoisovalerate dehydrogenase E1 component subunit alpha: BAA13334_II01347; 2-oxoisovalerate dehydrogenase E1 component subunit beta: BAA13334_II01344; 2-oxoisovalerate dehydrogenase E1 component: BAA13334_II00018, BAA13334_II00266. Then: 3-Methyl-1-hydroxybutyl-ThPP + Enzyme N6-(lipoyl)lysine <=> [Dihydrolipoyllysine-residue (2-methylpropanoyl)transferase] S-(3-methylbutanoyl)dihydrolipoyllysine + Thiamin diphosphate (R07602, EC 1.2.4.4). Catalysed by 2-oxoisovalerate dehydrogenase E1 component subunit alpha: BAA13334_II01347; 2-oxoisovalerate dehydrogenase E1 component subunit beta: BAA13334_II01344; 2-oxoisovalerate dehydrogenase E1 component: BAA13334_II00018, BAA13334_II00266.
3) [Dihydrolipoyllysine-residue (2-methylpropanoyl)transferase] S-(3-methylbutanoyl)dihydrolipoyllysine => 3-Methylbutanoyl-CoA + Enzyme N6-(dihydrolipoyl)lysine. 3-Methylbutanoyl-CoA + Enzyme N6-(dihydrolipoyl)lysine <=> CoA + [Dihydrolipoyllysine-residue (2-methylpropanoyl)transferase] S-(3-methylbutanoyl)dihydrolipoyllysine (R04097, EC 2.3.1.168). Catalysed by 2-oxoisovalerate dehydrogenase E2 component (dihydrolipoyl transacylase): BAA13334_II01343.
4) Enzyme N6-(dihydrolipoyl)lysine => Enzyme N6-(lipoyl)lysine. Enzyme N6-(dihydrolipoyl)lysine + NAD+ <=> Enzyme N6-(lipoyl)lysine + NADH + H+ (R07618, EC 1.8.1.4). Catalysed by dihydrolipoyl dehydrogenase: BAA13334_I00923, BAA13334_I02174, BAA13334_II01340.
5) From the product of step 3: 3-Methylbutanoyl-CoA => 3-Methylcrotonyl-CoA. 3-Methylbutanoyl-CoA + FAD <=> 3-Methylcrotonyl-CoA + FADH2 (R04095, EC 1.3.8.4, 1.3.8.7). Catalysed by acyl-CoA dehydrogenase: BAA13334_II00920; isovaleryl-CoA dehydrogenase: BAA13334_I00445.
6) 3-Methylcrotonyl-CoA => 3-Methylglutaconyl-CoA. ATP + 3-Methylcrotonyl-CoA + HCO3- <=> ADP + Orthophosphate + 3-Methylglutaconyl-CoA (R04138, EC 6.4.1.4). Catalysed by 3-methylcrotonyl-CoA carboxylase alpha subunit: BAA13334_I00450; 3-methylcrotonyl-CoA carboxylase beta subunit: BAA13334_I00447.
7) 3-Methylglutaconyl-CoA <=> (S)-3-Hydroxy-3-methylglutaryl-CoA. (S)-3-Hydroxy-3-methylglutaryl-CoA <=> 3-Methylglutaconyl-CoA + H2O (R02085, EC 4.2.1.18). Catalysed by methylglutaconyl-CoA hydratase: BAA13334_I00453.
8) (S)-3-Hydroxy-3-methylglutaryl-CoA => Acetoacetate. (S)-3-Hydroxy-3-methylglutaryl-CoA <=> Acetyl-CoA + Acetoacetate (R01360, EC 4.1.3.4). Catalysed by hydroxymethylglutaryl-CoA lyase: BAA13334_I00451.

Propanoyl-CoA metabolism, propanoyl-CoA => succinyl-CoA (module M00741, partly present)
1) Propanoyl-CoA => (S)-Methylmalonyl-CoA. ATP + Propanoyl-CoA + HCO3- <=> ADP + Orthophosphate + (S)-Methylmalonyl-CoA (R01859, EC 6.4.1.3). Catalysed by propionyl-CoA carboxylase beta subunit: BAA13334_I02079.
2) (S)-Methylmalonyl-CoA <=> (R)-Methylmalonyl-CoA. (R)-Methylmalonyl-CoA <=> (S)-Methylmalonyl-CoA (R02765, EC 5.1.99.1). Catalysed by methylmalonyl-CoA/ethylmalonyl-CoA epimerase: BAA13334_I02663.
3) (R)-Methylmalonyl-CoA <=> Succinyl-CoA (R00833, EC 5.4.99.2). Catalysed by methylmalonyl-CoA mutase: BAA13334_I02074.

Further reactions
3-Methyl-2-oxobutanoic acid + Thiamin diphosphate => 2-Methyl-1-hydroxypropyl-ThPP. 3-Methyl-2-oxobutanoic acid + Thiamin diphosphate <=> 2-Methyl-1-hydroxypropyl-ThPP + CO2 (R07599, EC 1.2.4.4). Catalysed by 2-oxoisovalerate dehydrogenase E1 component subunit alpha: BAA13334_II01347; 2-oxoisovalerate dehydrogenase E1 component subunit beta: BAA13334_II01344; 2-oxoisovalerate dehydrogenase E1 component: BAA13334_II00018, BAA13334_II00266.
2-Methyl-1-hydroxypropyl-ThPP + Enzyme N6-(lipoyl)lysine <=> [Dihydrolipoyllysine-residue (2-methylpropanoyl)transferase] S-(2-methylpropanoyl)dihydrolipoyllysine + Thiamin diphosphate (R07600, EC 1.2.4.4). Catalysed by 2-oxoisovalerate dehydrogenase E1 component subunit alpha: BAA13334_II01347; 2-oxoisovalerate dehydrogenase E1 component subunit beta: BAA13334_II01344; 2-oxoisovalerate dehydrogenase E1 component: BAA13334_II00018, BAA13334_II00266.
(S)-3-Methyl-2-oxopentanoic acid + Thiamin diphosphate => 2-Methyl-1-hydroxybutyl-ThPP. (S)-3-Methyl-2-oxopentanoic acid + Thiamin diphosphate <=> 2-Methyl-1-hydroxybutyl-ThPP + CO2 (R07603, EC 1.2.4.4). Catalysed by 2-oxoisovalerate dehydrogenase E1 component subunit alpha: BAA13334_II01347; 2-oxoisovalerate dehydrogenase E1 component subunit beta: BAA13334_II01344; 2-oxoisovalerate dehydrogenase E1 component: BAA13334_II00018, BAA13334_II00266.
Enzyme N6-(lipoyl)lysine + 2-Methyl-1-hydroxybutyl-ThPP => [Dihydrolipoyllysine-residue (2-methylpropanoyl)transferase] S-(2-methylbutanoyl)dihydrolipoyllysine + Thiamin diphosphate. 2-Methyl-1-hydroxybutyl-ThPP + Enzyme N6-(lipoyl)lysine <=> [Dihydrolipoyllysine-residue (2-methylpropanoyl)transferase] S-(2-methylbutanoyl)dihydrolipoyllysine + Thiamin diphosphate (R07604, EC 1.2.4.4). Catalysed by 2-oxoisovalerate dehydrogenase E1 component subunit alpha: BAA13334_II01347; 2-oxoisovalerate dehydrogenase E1 component subunit beta: BAA13334_II01344; 2-oxoisovalerate dehydrogenase E1 component: BAA13334_II00018, BAA13334_II00266.
[Dihydrolipoyllysine-residue (2-methylpropanoyl)transferase] S-(2-methylbutanoyl)dihydrolipoyllysine => (S)-2-Methylbutanoyl-CoA + Enzyme N6-(dihydrolipoyl)lysine. (S)-2-Methylbutanoyl-CoA + Enzyme N6-(dihydrolipoyl)lysine <=> CoA + [Dihydrolipoyllysine-residue (2-methylpropanoyl)transferase] S-(2-methylbutanoyl)dihydrolipoyllysine (R03174, EC 2.3.1.168). Catalysed by 2-oxoisovalerate dehydrogenase E2 component (dihydrolipoyl transacylase): BAA13334_II01343.
(S)-2-Methylbutanoyl-CoA => 2-Methylbut-2-enoyl-CoA. (S)-2-Methylbutanoyl-CoA + Acceptor <=> 2-Methylbut-2-enoyl-CoA + Reduced acceptor (R03172, EC 1.3.8.1, 1.3.8.7). Catalysed by butyryl-CoA dehydrogenase: BAA13334_II01457; acyl-CoA dehydrogenase: BAA13334_II00920.
2-Methylbut-2-enoyl-CoA => (2S,3S)-3-Hydroxy-2-methylbutanoyl-CoA. (2S,3S)-3-Hydroxy-2-methylbutanoyl-CoA <=> 2-Methylbut-2-enoyl-CoA + H2O (R04204, EC 4.2.1.17). Catalysed by enoyl-CoA hydratase: BAA13334_I00477, BAA13334_II00023; 3-hydroxyacyl-CoA dehydrogenase / enoyl-CoA hydratase / 3-hydroxybutyryl-CoA epimerase: BAA13334_II00927.
(2S,3S)-3-Hydroxy-2-methylbutanoyl-CoA <=> 2-Methylacetoacetyl-CoA. (2S,3S)-3-Hydroxy-2-methylbutanoyl-CoA + NAD+ <=> 2-Methylacetoacetyl-CoA + NADH + H+ (R04203, EC 1.1.1.35). Catalysed by 3-hydroxyacyl-CoA dehydrogenase / enoyl-CoA hydratase / 3-hydroxybutyryl-CoA epimerase: BAA13334_II00927.
Acetyl-CoA <=> Acetoacetyl-CoA. 2 Acetyl-CoA <=> CoA + Acetoacetyl-CoA (R00238, EC 2.3.1.9). Catalysed by acetyl-CoA C-acetyltransferase: BAA13334_I01150, BAA13334_II00925, BAA13334_II01454.
[Dihydrolipoyllysine-residue (2-methylpropanoyl)transferase] S-(2-methylpropanoyl)dihydrolipoyllysine => 2-Methylpropanoyl-CoA + Enzyme N6-(dihydrolipoyl)lysine. 2-Methylpropanoyl-CoA + Enzyme N6-(dihydrolipoyl)lysine <=> CoA + [Dihydrolipoyllysine-residue (2-methylpropanoyl)transferase] S-(2-methylpropanoyl)dihydrolipoyllysine (R02662, EC 2.3.1.168). Catalysed by 2-oxoisovalerate dehydrogenase E2 component (dihydrolipoyl transacylase): BAA13334_II01343.
2-Methylpropanoyl-CoA => 2-Methylprop-2-enoyl-CoA. 2-Methylpropanoyl-CoA + Acceptor <=> 2-Methylprop-2-enoyl-CoA + Reduced acceptor (R02661, EC 1.3.8.1, 1.3.8.7). Catalysed by butyryl-CoA dehydrogenase: BAA13334_II01457; acyl-CoA dehydrogenase: BAA13334_II00920.
2-Methylprop-2-enoyl-CoA => (S)-3-Hydroxyisobutyryl-CoA. 2-Methylprop-2-enoyl-CoA + H2O <=> (S)-3-Hydroxyisobutyryl-CoA (R04224, EC 4.2.1.17). Catalysed by enoyl-CoA hydratase: BAA13334_I00477, BAA13334_II00023; 3-hydroxyacyl-CoA dehydrogenase / enoyl-CoA hydratase / 3-hydroxybutyryl-CoA epimerase: BAA13334_II00927.
(S)-3-Hydroxyisobutyrate <=> (S)-Methylmalonate semialdehyde. (S)-3-Hydroxyisobutyrate + NAD+ <=> (S)-Methylmalonate semialdehyde + NADH + H+ (R05066, EC 1.1.1.31). Catalysed by 3-hydroxyisobutyrate dehydrogenase: BAA13334_I01880.
(S)-Methylmalonate semialdehyde => Methylmalonate. (S)-Methylmalonate semialdehyde + NAD+ + H2O <=> Methylmalonate + NADH + H+ (R03869, EC 1.2.1.3). Catalysed by aldehyde dehydrogenase (NAD+): BAA13334_I00141, BAA13334_II01126, BAA13334_II01738.
3-Methylcrotonyl-CoA <=> 3-Hydroxyisovaleryl-CoA. 3-Hydroxyisovaleryl-CoA <=> 3-Methylcrotonyl-CoA + H2O (R04137, EC 4.2.1.17). Catalysed by enoyl-CoA hydratase: BAA13334_I00477, BAA13334_II00023; 3-hydroxyacyl-CoA dehydrogenase / enoyl-CoA hydratase / 3-hydroxybutyryl-CoA epimerase: BAA13334_II00927.
Acetoacetate => Acetoacetyl-CoA. ATP + Acetoacetate + CoA <=> AMP + Diphosphate + Acetoacetyl-CoA (R01357, EC 6.2.1.16). Catalysed by acetoacetyl-CoA synthetase: BAA13334_I00442.
L-Valine <=> 3-Methyl-2-oxobutanoic acid. L-Valine + 2-Oxoglutarate <=> 3-Methyl-2-oxobutanoic acid + L-Glutamate (R01214, EC 2.6.1.42). Catalysed by branched-chain amino acid aminotransferase: BAA13334_II01133.
2-Methyl-3-oxopropanoate => Propanoyl-CoA. 2-Methyl-3-oxopropanoate + CoA + NAD+ <=> Propanoyl-CoA + CO2 + NADH + H+ (R00922, EC 1.2.1.27). Catalysed by malonate-semialdehyde dehydrogenase (acetylating) / methylmalonate-semialdehyde dehydrogenase: BAA13334_I01053.
L-Isoleucine <=> (S)-3-Methyl-2-oxopentanoic acid. L-Isoleucine + 2-Oxoglutarate <=> (S)-3-Methyl-2-oxopentanoic acid + L-Glutamate (R02199, EC 2.6.1.42). Catalysed by branched-chain amino acid aminotransferase: BAA13334_II01133.
L-3-Aminoisobutanoate <=> (S)-Methylmalonate semialdehyde. L-Alanine + (S)-Methylmalonate semialdehyde <=> Pyruvate + L-3-Aminoisobutanoate (R04187, EC 2.6.1.18). Catalysed by beta-alanine--pyruvate transaminase: BAA13334_II00716.

Other genes on the map
BAA13334_I02076: propionyl-coenzyme

Modules complete in this genome
Leucine degradation, leucine => acetoacetate + acetyl-CoA (M00036)
